A KEGG organism pathway
Organism: Aggregatibacter actinomycetemcomitans D7S-1 (Prokaryotes > Bacteria > other Gammaproteobacteria > Aggregatibacter)
Genes are placed on KEGG's reference pathway by orthology. The organism may not use every step.

Reaction sequence 1
1. L-Serine => O-Acetyl-L-serine. L-Serine + Acetyl-CoA <=> O-Acetyl-L-serine + CoA (R00586, EC 2.3.1.30). Catalysed by serine O-acetyltransferase: D7S_01224.
2. O-Acetyl-L-serine + Hydrogen sulfide => L-Cysteine. O-Acetyl-L-serine + Hydrogen sulfide <=> L-Cysteine + Acetate (R00897, EC 2.5.1.47). Catalysed by cysteine synthase: D7S_01840.

Further reactions
3'-Phosphoadenylyl sulfate => Adenylyl sulfate. 3'-Phosphoadenylyl sulfate + H2O <=> Adenylyl sulfate + Orthophosphate (R00508, EC 3.1.3.7). Catalysed by 3'(2'), 5'-bisphosphate nucleotidase: D7S_00812.
O-Succinyl-L-homoserine + Hydrogen sulfide => Succinate + L-Homocysteine. O-Succinyl-L-homoserine + Hydrogen sulfide <=> L-Homocysteine + Succinate (R01288, EC 2.5.1.48). Catalysed by cystathionine gamma-synthase: D7S_00687.
Dimethyl sulfoxide => Dimethyl sulfide. Dimethyl sulfide + Menaquinone + H2O <=> Dimethyl sulfoxide + Menaquinol (R09501, EC 1.8.5.3). Catalysed by anaerobic dimethyl sulfoxide reductase subunit A: D7S_01382; anaerobic dimethyl sulfoxide reductase subunit B: D7S_01381; anaerobic dimethyl sulfoxide reductase subunit C: D7S_01380.
Thiosulfate => Sulfite. Thiosulfate + Cyanide ion <=> Sulfite + Thiocyanate (R01931, EC 2.8.1.1). Catalysed by thiosulfate sulfurtransferase: D7S_00942.
L-Homoserine => O-Succinyl-L-homoserine. Succinyl-CoA + L-Homoserine <=> CoA + O-Succinyl-L-homoserine (R01777, EC 2.3.1.46). Catalysed by homoserine O-acetyltransferase/O-succinyltransferase: D7S_00298.

Compounds on the reference map, across all species
Acetate; Succinate; 3'-Phosphoadenylyl sulfate; Adenosine 3',5'-bisphosphate; Sulfate; L-Serine; L-Methionine; Acetaldehyde; Sulfur; Sulfite; L-Cysteine; L-Homocysteine; Propanoate; Adenylyl sulfate; Taurine; L-Homoserine; Hydrogen sulfide; Thiosulfate; Methanethiol; Acrylic acid; Dimethyl sulfide; Propenoyl-CoA; O-Acetyl-L-serine; 3-Hydroxypropanoate; O-Succinyl-L-homoserine; 4-Methylthio-2-oxobutanoic acid; Trithionate; Tetrathionate; S-Methyl-L-methionine; 2-(Methylthio)ethanesulfonate; S,S-Dimethyl-beta-propiothetin; 3-(Methylthio)propanoate; Dimethyl sulfone; Dimethyl sulfoxide; Methanesulfonic acid; Alkanesulfonate; S-Sulfanylglutathione; Polysulfide; 3-(Methylthio)propanoyl-CoA; 3-(Methylthio)acryloyl-CoA; (2R)-2-Hydroxy-4-(methylsulfanyl)butanoate; (2R)-4-(Dimethylsulfaniumyl)-2-hydroxybutanoate; Protein-trisulfide; 3-Aminopropyl(dimethyl)sulfanium; 3-Dimethylsulfoniopropionaldehyde

Name of this pathway: Sulfur metabolism - Aggregatibacter actinomycetemcomitans D7S-1
KEGG pathway aan00920
Class: Metabolism > Energy metabolism

Sulfur is an essential element for life and the metabolism of organic sulfur compounds plays an important role in the global sulfur cycle. Sulfur occurs in various oxidation states ranging from +6 in sulfate to -2 in sulfide (H2S). Sulfate reduction can occur in both an energy consuming assimilatory pathway and an energy producing dissimilatory pathway. The assimilatory pathway, which is found in a wide range of organisms, produces reduced sulfur compounds for the biosynthesis of S-containing amino acids and does not lead to direct excretion of sulfide. In the dissimilatory pathway, which is restricted to obligatory anaerobic bacterial and archaeal lineages, sulfate (or sulfur) is the terminal electron acceptor of the respiratory chain producing large quantities of inorganic sulfide. Both pathways start from the activation of sulfate by reaction with ATP to form adenylyl sulfate (APS). In the assimilatory pathway APS is converted to 3'-phosphoadenylyl sulfate (PAPS) and then reduced to sulfite, and sulfite is further reduced to sulfide by the assimilatory sulfite reductase. In the dissimilatory pathway APS is directly reduced to sulfite, and sulfite is further reduced to sulfide by the dissimilatory sulfite reductase. The capacity for oxidation of sulfur is quite widespread among bacteria and archaea, comprising phototrophs and chemolithoautotrophs. The SOX (sulfur-oxidation) system is a well-known sulfur oxidation pathway and is found in both photosynthetic and non-photosynthetic sulfur-oxidizing bacteria. Green sulfur bacteria and purple sulfur bacteria carry out anoxygenic photosynthesis with reduced sulfur compounds such as sulfide and elemental sulfur, as well as thiosulfate (in some species with the SOX system), as the electron donor for photoautotrophic growth. In some chemolithoautotrophic sulfur oxidizers (such as Thiobacillus denitrificans), it has been suggested that dissimilatory sulfur reduction enzymes operate in the reverse direction, forming a sulfur oxidation pathway from sulfite to APS and then to sulfate.

Modules complete in this genome
Cysteine biosynthesis, serine => cysteine (M00021)

Related pathways
Glycine, serine and threonine metabolism; Cysteine and methionine metabolism; Propanoate metabolism; Methane metabolism; Other carbon fixation pathways
